# Cardiolipin Biosynthesis CL(i-12:0/a-21:0/i-18:0/a-15:0)[rac] (PW375882)

Organism: Homo sapiens
Category: Metabolic

## Summary
Cardiolipin (CL) is an important component of the inner mitochondrial membrane where it constitutes about 20% of the total lipid composition. It is essential for the optimal function of numerous enzymes that are involved in mitochondrial energy metabolism (Wikipedia). Cardiolipin biosynthesis occurs mainly in the mitochondria, but there also exists an alternative synthesis route for CDP-diacylglycerol that takes place in the endoplasmic reticulum. This second route may supplement this pathway. All membrane-localized enzymes are coloured dark green in the image. First, dihydroxyacetone phosphate (or glycerone phosphate) from glycolysis is used by the cytosolic enzyme glycerol-3-phosphate dehydrogenase [NAD(+)] to synthesize sn-glycerol 3-phosphate. Second, the mitochondrial outer membrane enzyme glycerol-3-phosphate acyltransferase esterifies an acyl-group to the sn-1 position of sn-glycerol 3-phosphate to form 1-acyl-sn-glycerol 3-phosphate (lysophosphatidic acid or LPA). Third, the enzyme 1-acyl-sn-glycerol-3-phosphate acyltransferase converts LPA into phosphatidic acid (PA or 1,2-diacyl-sn-glycerol 3-phosphate) by esterifying an acyl-group to the sn-2 position of the glycerol backbone. PA is then transferred to the inner mitochondrial membrane to continue cardiolipin synthesis. Fourth, magnesium-dependent phosphatidate cytidylyltransferase catalyzes the conversion of PA into CDP-diacylglycerol. Fifth, CDP-diacylglycerol--glycerol-3-phosphate 3-phosphatidyltransferase synthesizes phosphatidylglycerophosphate (PGP). Sixth, phosphatidylglycerophosphatase and protein-tyrosine phosphatase dephosphorylates PGP to form phosphatidylglycerol (PG). Last, cardiolipin synthase catalyzes the synthesis of cardiolipin by transferring a phosphatidyl group from a second CDP-diacylglycerol to PG. It requires a divalent metal cation cofactor.

## Reactions among these elements
1. Dihydroxyacetone phosphate + NADH => Glycerol 3-phosphate + NAD; catalyst: Glycerol-3-phosphate dehydrogenase [NAD(+)], cytoplasmic (GPD1)
2. Isododecanoyl-CoA + Glycerol 3-phosphate => Coenzyme A + LysoPA(i-12:0/0:0); catalyst: Glycerol-3-phosphate acyltransferase (GPAM)
3. LysoPA(i-12:0/0:0) + Anteisoheneicosanoyl-CoA => PA(i-12:0/a-21:0) + Coenzyme A; catalyst: 1-Acyl-sn-glycerol-3-phosphate acyltransferase epsilon (AGPAT5)
4. Cytidine triphosphate + PA(i-12:0/a-21:0) => Pyrophosphate + CDP-DG(i-12:0/a-21:0); catalyst: Phosphatidate cytidylyltransferase 2 (CDS2)
5. CDP-DG(i-12:0/a-21:0) + Glycerol 3-phosphate => PGP(i-12:0/a-21:0) + Cytidine monophosphate; catalyst: CDP-diacylglycerol--glycerol-3-phosphate 3-phosphatidyltransferase, mitochondrial (PGS1)

## Proteins
Glycerol-3-phosphate dehydrogenase [NAD(+)], cytoplasmic (GPD1, P21695); 1-Acyl-sn-glycerol-3-phosphate acyltransferase epsilon (AGPAT5, Q9NUQ2); Phosphatidate cytidylyltransferase 2 (CDS2, O95674); CDP-diacylglycerol--glycerol-3-phosphate 3-phosphatidyltransferase, mitochondrial (PGS1, Q32NB8); Phosphatidylglycerophosphatase and protein-tyrosine phosphatase 1 (PTPMT1, Q8WUK0); Cardiolipin synthase (CRLS1, Q9UJA2); Glycerol-3-phosphate acyltransferase

## Genes in the diagram
GPAM

## Metabolites
Anteisoheneicosanoyl-CoA; CDP-DG(i-12:0/a-21:0); CDP-DG(i-18:0/a-15:0); Coenzyme A; Cytidine monophosphate; Cytidine triphosphate; Dihydroxyacetone phosphate; Glycerol 3-phosphate; Hydrogen Ion; Isododecanoyl-CoA; LysoPA(i-12:0/0:0); NAD; NADH; PA(i-12:0/a-21:0); PG(16:0/16:0); PGP(i-12:0/a-21:0); Phosphate; Pyrophosphate; Water

## References
PMID 16678169, PMID 21173190, PMID 22409430, PMID 18238778, PMID 16460752